# Cardiolipin Biosynthesis CL(18:0/20:5(5Z,8Z,11Z,14Z,17Z)/20:5(5Z,8Z,11Z,14Z,17Z)/18:1(9Z)) (SMP0651143)

Organism: Rattus norvegicus
Category: Metabolite Pathway / Metabolic

## Description
Cardiolipin (CL) is an important component of the inner mitochondrial membrane where it constitutes about 20% of the total lipid composition. It is essential for the optimal function of numerous enzymes that are involved in mitochondrial energy metabolism (Wikipedia). Cardiolipin biosynthesis occurs mainly in the mitochondria, but there also exists an alternative synthesis route for CDP-diacylglycerol that takes place in the endoplasmic reticulum. This second route may supplement this pathway. All membrane-localized enzymes are coloured dark green in the image. First, dihydroxyacetone phosphate (or glycerone phosphate) from glycolysis is used by the cytosolic enzyme glycerol-3-phosphate dehydrogenase [NAD(+)] to synthesize sn-glycerol 3-phosphate. Second, the mitochondrial outer membrane enzyme glycerol-3-phosphate acyltransferase esterifies an acyl-group to the sn-1 position of sn-glycerol 3-phosphate to form 1-acyl-sn-glycerol 3-phosphate (lysophosphatidic acid or LPA). Third, the enzyme 1-acyl-sn-glycerol-3-phosphate acyltransferase converts LPA into phosphatidic acid (PA or 1,2-diacyl-sn-glycerol 3-phosphate) by esterifying an acyl-group to the sn-2 position of the glycerol backbone. PA is then transferred to the inner mitochondrial membrane to continue cardiolipin synthesis. Fourth, magnesium-dependent phosphatidate cytidylyltransferase catalyzes the conversion of PA into CDP-diacylglycerol. Fifth, CDP-diacylglycerol--glycerol-3-phosphate 3-phosphatidyltransferase synthesizes phosphatidylglycerophosphate (PGP). Sixth, phosphatidylglycerophosphatase and protein-tyrosine phosphatase dephosphorylates PGP to form phosphatidylglycerol (PG). Last, cardiolipin synthase catalyzes the synthesis of cardiolipin by transferring a phosphatidyl group from a second CDP-diacylglycerol to PG. It requires a divalent metal cation cofactor.

## References
PMID 15057822, PMID 22673903, PMID 15489334, PMID 15632090